One subsystem of MGYG000318321.gff (ParkinsonLab/ChickenGIT_modeling), a genome-scale metabolic model of an organism or community that the file does not name: 12 reactions and 3 genes.

1. D-Ribose 1,5-phosphomutase, EC 5.4.2.2, 2.7.5.1
   Ribose 1-phosphate <=> ribose-5-phosphate  (cytosol)
   Genes: MGYG000318321_4_19419_20987

2. alpha-D-Hexose 1-phosphate 1,6-phosphomutase, EC 5.4.2.2, 2.7.5.1
   alpha-D-Hexose 1-phosphate <=> alpha-D-Hexose 6-phosphate  (cytosol)
   Genes: MGYG000318321_4_19419_20987

3. 1,4-alpha-D-Glucan:orthophosphate alpha-D-glucosyltransferase, EC 2.4.1.1
   Phosphate + Starch => Glucose-1-phosphate + Amylose  (cytosol)
   Genes: MGYG000318321_3_88605_90992

4. alpha-D-Glucose 1-phosphate 1,6-phosphomutase, EC 5.4.2.2, 2.7.5.1
   Glucose-1-phosphate <=> D-glucose-6-phosphate  (cytosol)
   Genes: MGYG000318321_4_19419_20987

5. glycogen phosphorylase, EC 2.4.1.1
   Phosphate + branching glycogen <=> Glucose-1-phosphate + glycogen(n-1)branch  (cytosol)
   Genes: MGYG000318321_3_88605_90992

6. alpha-D-glucose 1,6-phosphomutase, EC 5.4.2.2, 2.7.5.1
   Glucose-1-phosphate <=> beta-D-Glucose 6-phosphate  (cytosol)
   Genes: MGYG000318321_4_19419_20987

7. Amylomaltase (maltotriose), EC 2.4.1.25, 2.4.1.3
   Maltose + Amylotriose <=> D-Glucose + Maltotetraose  (cytosol)
   Genes: MGYG000318321_9_13512_12094

8. Amylomaltase (maltotetraose), EC 2.4.1.25, 2.4.1.3
   Maltose + Maltotetraose <=> D-Glucose + Maltopentaose  (cytosol)
   Genes: MGYG000318321_9_13512_12094

9. Amylomaltase (maltopentaose), EC 2.4.1.25, 2.4.1.3
   Maltose + Maltopentaose <=> D-Glucose + Maltohexaose  (cytosol)
   Genes: MGYG000318321_9_13512_12094

10. Amylomaltase (maltohexaose), EC 2.4.1.25, 2.4.1.3
   Maltose + Maltohexaose <=> D-Glucose + Maltoheptaose  (cytosol)
   Genes: MGYG000318321_9_13512_12094

11. D-Ribose 1,5-phosphomutase, EC 5.4.2.2, 2.7.5.1
   Ribose 1-phosphate <=> alpha-D-Ribose 5-phosphate  (cytosol)
   Genes: MGYG000318321_4_19419_20987

12. R06185, EC 2.4.1.1
   Phosphate + Dextrin => Glucose-1-phosphate + Amylose  (cytosol)
   Genes: MGYG000318321_3_88605_90992

Genes: MGYG000318321_4_19419_20987, MGYG000318321_3_88605_90992, MGYG000318321_9_13512_12094

Subsystem: glycogen degradation II